AGORA 1.03 Lactobacillus mucosae LM1: Galactose metabolism
Organism: Lactobacillus mucosae LM1
7 reactions and 10 genes.

1. 2-dehydro-3-deoxy-6-phosphogalactonate aldolase, EC 4.1.2.21, 4.1.2.55
   2-Dehydro-3-deoxy-D-galactonate 6-phosphate <=> Glyceraldehyde 3-phosphate + pyruvate  (cytosol)
   Genes: g.24465.CDS.775

2. galactose-6-phosphate isomerase
   6-Phospho-D-galactose <=> D-Tagatose 6-phosphate  (cytosol)
   Genes: g.24465.CDS.1247

3. UTP-Glucose-1-Phosphate Uridylyltransferase
   D-Glucose 1-phosphate + H+ + UTP <=> Diphosphate + UDPglucose  (cytosol)
   Genes: g.24465.CDS.1603

4. UDPglucose 4-Epimerase, EC 5.1.3.2
   UDPglucose <=> UDP-D-galactose(2-)  (cytosol)
   Genes: g.24465.CDS.1967

5. Galactose-1-Phosphate Uridylyltransferase, EC 2.7.7.10, 2.7.7.64
   (2R,3R,4S,5R,6R)-3,4,5-trihydroxy-6-(hydroxymethyl)oxan-2-yl phosphate + H+ + UTP <=> Diphosphate + UDP-D-galactose(2-)  (cytosol)
   Genes: g.24465.CDS.1011

6. b-galactosidase, EC 3.2.1.108, 3.2.1.23
   H2O + Lactose => D-Galactose + D-glucose  (cytosol)
   Genes: g.24465.CDS.1473 or (g.24465.CDS.1774 or g.24465.CDS.1012) or g.24465.CDS.1352 or (g.24465.CDS.1012 or g.24465.CDS.1774)

7. Galactokinase
   ATP + D-Galactose => ADP + (2R,3R,4S,5R,6R)-3,4,5-trihydroxy-6-(hydroxymethyl)oxan-2-yl phosphate + H+  (cytosol)
   Genes: g.24465.CDS.1143